# Fatty acid metabolism - Methanobacterium sp. ERen5
KEGG pathway meer01212
Organism: Methanobacterium sp. ERen5 (Prokaryotes > Archaea > Methanobacteriota > Methanobacterium)
Projected from a reference pathway through KEGG orthologs, so not all of it need apply to this organism.
Class: Pathway map

[Reactions]
3-Oxohexanoyl-CoA <=> Butanoyl-CoA + Acetyl-CoA. Acetyl-CoA + Butanoyl-CoA <=> CoA + 3-Oxohexanoyl-CoA (R01177, EC 2.3.1.9). Catalysed by acetyl-CoA C-acetyltransferase: NKF70_13640.
Acetoacetyl-CoA <=> Acetyl-CoA. 2 Acetyl-CoA <=> CoA + Acetoacetyl-CoA (R00238, EC 2.3.1.9). Catalysed by acetyl-CoA C-acetyltransferase: NKF70_13640.
